Generated by homology with MetaCyc database (JunGeng/Microbiota-D3): purine deoxyribonucleosides degradation II
Organism: an organism or community that the file does not name
3 reactions and 3 genes.

reaction | equation | compartment | EC | gene rule | PMID
DEOXYGUANPHOSPHOR-RXN: deoxyguanosine phosphorylase | 2'-deoxyguanosine + phosphate <-> 2-deoxy-alpha-D-ribose 1-phosphate + guanine | system | 2.4.2.1 | YP_007824796.1 or YP_007825304.1 | -
DEOXYINOPHOSPHOR-RXN: deoxyinosine phosphorylase | 2'-deoxyinosine + phosphate <-> 2-deoxy-alpha-D-ribose 1-phosphate + hypoxanthine | system | 2.4.2.1 | YP_007824796.1 or YP_007825304.1 | -
ADDALT-RXN: deoxyadenosine deaminase | 2'-deoxyadenosine + H+ + H2O -> ammonium + 2'-deoxyinosine | system | 3.5.4.4 | YP_007822426.1 | -